Path2Models BMID000000141618: Glutathione metabolism
Organism: Nocardioides sp. (strain BAA-499 / JS614)
16 reactions and 26 genes.
The model assigns no subsystems; reactions are grouped by the KEGG pathway of their KEGG reaction, so a group may be only a fragment of its pathway. Arrows are two-way because the pipeline did not curate directions.

reaction | equation | compartment | EC | gene rule | PMID
MNXR2793_i: 6-phospho-D-gluconate:NADP+ 2-oxidoreductase (decarboxylating) | CO(2) + D-ribulose 5-phosphate(2-) + NADPH ⇌ 6-phosphonatooxy-D-gluconate + NADP(+) | intracellular | 1.1.1.-, 1.1.1.44 | Noca_0003 or MetaCyc_GH4V_587_MONOMER or MetaCyc_GH4V_4530_MONOMER or MetaCyc_GH4V_3_MONOMER | -
MNXR2456_i: D-glucose-6-phosphate:NADP+ 1-oxidoreductase | H(+) + 6-O-phosphono-D-glucono-1,5-lactone + NADPH ⇌ NADP(+) + beta-D-glucose 6-phosphate(2-) | intracellular | 1.1.1.49 | Noca_2538 or Noca_4526 or MetaCyc_GH4V_2581_MONOMER or MetaCyc_GH4V_4581_MONOMER | -
MNXR31729_i: Isocitrate:NADP+ oxidoreductase (decarboxylating) | CO(2) + 2-oxoglutarate + NADPH ⇌ NADP(+) + isocitrate(3-) | intracellular | 1.1.1.42 | Noca_3575 | -
MNXR2826_i: glutathione:NADP+ oxidoreductase | H(+) + glutathione disulfide(2-) + NADPH ⇌ NADP(+) + 2 glutathione | intracellular | 1.6.4.2, 1.8.1.7 | Noca_1648 or MetaCyc_GH4V_1674_MONOMER | -
MNXR2828_i: glutathione:hydrogen-peroxide oxidoreductase | hydrogen peroxide + 2 glutathione ⇌ glutathione disulfide(2-) + 2 H2O | intracellular | 1.11.1.9 | Noca_0137 or MetaCyc_GH4V_140_MONOMER | -
MNXR59453_i: glutathione:lipid-hydroperoxide oxidoreductase | lipid + glutathione disulfide(2-) + 2 H2O ⇌ alkyl hydroperoxide + 2 glutathione | intracellular | 1.11.1.12 | MetaCyc_GH4V_140_MONOMER | -
MNXR31648_i: glutathione gamma-glutamylaminopeptidase | H2O + glutathione ⇌ L-cysteinylglycine + L-glutamate | intracellular | 2.3.2.2, 3.4.11.4, 3.4.19.13 | Noca_4279 | -
MNXR718_i: L-cysteinylglycine dipeptidase | H2O + L-cysteinylglycine ⇌ glycine + L-cysteine zwitterion | intracellular | 3.4.11.1, 3.4.11.2, 3.4.11.23, 3.4.13.-, 3.4.13.18, 3.4.13.3 | Noca_0910 or Noca_1381 or Noca_2697 or Noca_1207 or Noca_2306 | -
MNXR32879_i: L-glutamate:L-cysteine gamma-ligase (ADP-forming) | H(+) + L-gamma-glutamyl-L-cysteinate(1-) + ADP + phosphate ⇌ ATP + L-cysteine zwitterion + L-glutamate | intracellular | 6.3.2.2 | MetaCyc_GH4V_3013_MONOMER | -
MNXR48635_i: (5-Glutamyl)-peptide:amino-acid 5-glutamyltransferase | H2O + R-S-Glutathione ⇌ H(+) + R-S-Cysteinylglycine + L-glutamate | intracellular | 2.3.2.2 | Noca_4279 | -
MNXR15854_i: R04951 | H2O + R-S-Cysteinylglycine ⇌ S-alkyl-L-cysteine + glycine | intracellular | 3.4.11.1, 3.4.11.2, 3.4.11.23, 3.4.13.- | Noca_0910 or Noca_1381 or Noca_2697 or Noca_1207 or Noca_2306 | -
MNXR2832_i: gamma-L-glutamyl-L-cysteine:glycine ligase (ADP-forming) | H(+) + glutathione + ADP + phosphate ⇌ glycine + ATP + L-gamma-glutamyl-L-cysteinate(1-) | intracellular | 6.3.2.3 | - | -
MNXR33124_i: 5-oxo-L-proline amidohydrolase (ATP-hydrolysing) | 2 H2O + ATP + 5-oxo-L-prolinate ⇌ H(+) + ADP + L-glutamate + phosphate | intracellular | 3.5.2.9 | MetaCyc_GH4V_98_MONOMER or MetaCyc_GH4V_82_MONOMER or MetaCyc_GH4V_83_MONOMER or MetaCyc_GH4V_1520_MONOMER | -
MNXR54737_i: glutathione:L-amino-acid 5-glutamyltransferase | H(+) + an L-amino acid + glutathione ⇌ 5-L-glutamyl amino acid + L-cysteinylglycine | intracellular | 2.3.2.2 | Noca_4279 or MetaCyc_GH4V_4330_MONOMER | -
MNXR54280_i: (5-L-Glutamyl)-L-amino-acid 5-glutamyltransferase (cyclizing) | H(+) + an L-amino acid + 5-oxo-L-prolinate ⇌ 5-L-glutamyl amino acid | intracellular | 2.3.2.4 | - | -
MNXR4892_i: S-adenosylmethioninamine:putrescine 3-aminopropyltransferase | H(+) + spermidine(3+) + 5'-S-methyl-5'-thioadenosine ⇌ putrescine + S-adenosylmethioninaminium | intracellular | 2.5.1.16 | MetaCyc_GH4V_2557_MONOMER | -

Genes: Noca_0003, MetaCyc_GH4V_587_MONOMER, MetaCyc_GH4V_4530_MONOMER, MetaCyc_GH4V_3_MONOMER, Noca_2538, Noca_4526, MetaCyc_GH4V_2581_MONOMER, MetaCyc_GH4V_4581_MONOMER, Noca_0910, Noca_1381, Noca_2697, Noca_1207, Noca_2306, Noca_4279, Noca_0137, MetaCyc_GH4V_140_MONOMER, Noca_3575, MetaCyc_GH4V_4330_MONOMER, Noca_1648, MetaCyc_GH4V_1674_MONOMER, MetaCyc_GH4V_2557_MONOMER, MetaCyc_GH4V_98_MONOMER, MetaCyc_GH4V_82_MONOMER, MetaCyc_GH4V_83_MONOMER, MetaCyc_GH4V_1520_MONOMER, MetaCyc_GH4V_3013_MONOMER